One subsystem of AGORA2 Clostridium bolteae 90B8, a genome-scale metabolic model of Clostridium bolteae 90B8, version 2.01: 18 reactions and 57 genes.

reaction | equation | compartment | EC | gene rule | PMID
aspartate kinase, irreversible | L-aspartate + ATP → 4-Phospho-L-aspartate + ADP | cytosol | - | 997897.5.239.peg or 997897.5.4595.peg | -
aspartate-semialdehyde dehydrogenase | L-Aspartate 4-semialdehyde + NADP+ + phosphate ⇌ 4-Phospho-L-aspartate + H+ + NADPH | cytosol | 1.2.1.11 | 997897.5.4137_2.peg | -
choline dehydrogenase | Choline + NAD+ → betaine aldehyde + H+ + NADH | cytosol | 1.1.1.-, 1.1.1.1 | WP_002572911.1 or WP_002568814.1 or HMPREF1097_RS10355 or HMPREF1097_RS23620 or HMPREF1097_RS13405 or WP_002569469.1 | -
Creatine amidinohydrolase | creatine + H2O ⇌ Sarcosine + Urea | cytosol | - | HMPREF1097_RS12840 | -
Glycine Hydroxymethyltransferase, Reversible | L-serine + 5,6,7,8-Tetrahydrofolate ⇌ Glycine + H2O + 5,10-Methylenetetrahydrofolate | cytosol | 2.1.2.1 | 997897.5.1627.peg or 997897.5.816.peg | -
glycine-cleavage complex | Glycine + H+ + Lipoylprotein → S-Aminomethyldihydrolipoylprotein + CO2 | cytosol | 1.4.4.2 | (HMPREF1097_RS23345 or HMPREF1097_RS08775 or HMPREF1097_RS06720 or HMPREF1097_RS20295) or (HMPREF1097_RS23350 or HMPREF1097_RS20290 or HMPREF1097_RS08780 or HMPREF1097_RS06725) | -
glycine cleavage complex | S-Aminomethyldihydrolipoylprotein + 5,6,7,8-Tetrahydrofolate → Dihydrolipolprotein + 5,10-Methylenetetrahydrofolate + Ammonium | cytosol | 2.1.2.10 | ((HMPREF1097_RS23355 or HMPREF1097_RS08785 or HMPREF1097_RS06730) and (HMPREF1097_RS06735 or HMPREF1097_RS23360 or HMPREF1097_RS08790)) or (HMPREF1097_RS20855 or WP_002572764.1) | -
glycine-cleavage complex | Dihydrolipolprotein + NAD+ → H+ + Lipoylprotein + NADH | cytosol | 1.8.1.4 | (HMPREF1097_RS12495 or HMPREF1097_RS04490 or HMPREF1097_RS08770 or HMPREF1097_RS23335) or (unknown gene and (HMPREF1097_RS23355 or HMPREF1097_RS08785 or HMPREF1097_RS06730)) or ((HMPREF1097_RS23350 or HMPREF1097_RS08780 or HMPREF1097_RS20290 or HMPREF1097_RS06725) and (HMPREF1097_RS08785 or HMPREF1097_RS06730 or HMPREF1097_RS23355) and (HMPREF1097_RS23345 or HMPREF1097_RS08775 or HMPREF1097_RS20295 or HMPREF1097_RS06720)) | -
Threonine Aldolase | L-threonine ⇌ Acetaldehyde + Glycine | cytosol | 4.1.2.5 | 997897.5.3047.peg or 997897.5.496.peg | -
glycerate dehydrogenase | H+ + 3-hydroxypyruvate + NADH ⇌ D-glycerate + NAD+ | cytosol | 1.1.1.29 | (WP_002571701.1 or HMPREF1097_RS13375) or HMPREF1097_RS13375 or (WP_002572913.1 or WP_038295295.1 or WP_002567070.1 or WP_002567955.1) or (WP_002571701.1 or HMPREF1097_RS13375) | -
Glycerate dehydrogenase (NADP) | H+ + 3-hydroxypyruvate + NADPH ⇌ D-glycerate + NADP+ | cytosol | 1.1.1.79, 1.1.1.81 | (HMPREF1097_RS13375 or WP_002571701.1) or (HMPREF1097_RS13375 or WP_002571701.1) | -
homoserine dehydrogenase (NADH) | L-homoserine + NAD+ ⇌ L-Aspartate 4-semialdehyde + H+ + NADH | cytosol | 1.1.1.3 | 997897.5.5477.peg or 997897.5.6145.peg | -
homoserine dehydrogenase (NADPH) | L-homoserine + NADP+ ⇌ L-Aspartate 4-semialdehyde + H+ + NADPH | cytosol | 1.1.1.3 | 997897.5.5477.peg or 997897.5.6145.peg | -
3-Phospho-D-glycerateNAD+ 2-oxidoreductase | 3-Phospho-D-glycerate + NAD+ ⇌ 3-phosphonatooxypyruvate(3-) + H+ + NADH | cytosol | 1.1.1.95 | 997897.5.1287.peg or 997897.5.1505.peg or 997897.5.3217.peg or 997897.5.3299.peg or 997897.5.3667.peg or 997897.5.3907.peg or 997897.5.4799.peg or 997897.5.4814.peg or 997897.5.4849.peg | -
Phosphoserine Transaminase | 3-phosphonatooxypyruvate(3-) + L-glutamate → 2-Oxoglutarate + O-Phospho-L-serine | cytosol | 2.6.1.52 | 997897.5.1504_2.peg | -
d_Serine deaminase | D-serine → Ammonium + Pyruvate | cytosol | 4.3.1.18 | HMPREF1097_RS20415 or WP_002572684.1 | -
Threonine Synthase | H2O + O-phosphonato-L-homoserine(2-) → phosphate + L-threonine | cytosol | 4.2.3.1 | 997897.5.3490.peg or 997897.5.4616.peg | -
L-Threonine Deaminase | L-threonine → 2-Oxobutanoate + Ammonium | cytosol | 4.3.1.19 | 997897.5.4072_1.peg | -

Subsystem: Glycine, serine, alanine, and threonine metabolism